Reactions with no subsystem in Listeria fleischmannii 1991
Subsystem of 1430899.3 (emmamglass/ProbioticsAndWomensHealth), a genome-scale metabolic model of Listeria fleischmannii 1991. It holds 111 reactions and 154 genes.
Gene identifiers with a prefix, such as lms:LMLG_1809, appear to be sequence matches in KEGG and can belong to other species.

reaction | equation | compartment | EC | gene rule | PMID
rxn02875_c: N-Acetylmuramoyl-Ala amidohydrolase | N-Acetylmuramoyl-Ala + H2O <-> N-Acetyl-D-muramoate + L-Alanine | cytosol | 3.5.1.28 | lms:LMLG_1809 or ssr:SALIVB_1124 or cth:Cthe_0605 or micg:GJV80_20440 or aun:AWM73_00700 or bcx:BCA_1108 or lmo:lmo2558 or stj:SALIVA_1009 or strs:SSAL8618_05020 or stc:str2006 or cad:Curi_c01590 or lwe:lwe1240 or cdj:BFC22_03470 | -
protein_rxn: Protein biosynthesis | 0.5 L-Alanine + 0.25 L-Arginine + 0.5 L-Asparagine + 0.5 L-Aspartate + 0.05 L-Cysteine + 0.25 L-Glutamine + 0.5 L-Glutamate + 0.5 Glycine + 0.05 L-Histidine + 0.5 L-Isoleucine + 0.5 L-Leucine + 0.5 L-Lysine + 0.25 L-Methionine + 0.5 L-Phenylalanine + 0.25 L-Proline + 0.5 L-Serine + 0.5 L-Threonine + 0.05 L-Tryptophan + 0.25 L-Tyrosine + 0.5 L-Valine + H2O + 20 ATP -> Protein biosynthesis + 20 ADP + 20 Phosphate | cytosol | - | - | -
biomass_GmPos: Biomass Reaction | 0.4 Protein biosynthesis + 0.15 RNA transcription + 0.05 DNA replication + 0.05 Lipid + 0.2 Cell Wall polymer + 0.2 Cofactor Pool + 20 H2O + 20 ATP -> Biomass + 20 ADP + 20 Phosphate | cytosol | - | - | -
rxn15078_c: 6-Phospho-Beta-D-Glucosyl-(1->4)-D-Glucose 6-Phosphoglucohydrolase | cellobiose 6-phoshate + H2O <-> beta-D-Glucose + beta-D-Glucose 6-phosphate | cytosol | 3.2.1.86 | lmo:lmo0574 or lwi:UE46_14135 or liv:LIV_0446 or lwi:UE46_00260 or ehr:EHR_06485 or lmo:lmo0261 or lwe:lwe0245 or sof:NCTC11214_02786 or lwe:lwe0018 | -
rxn15724_c: R08125 | Fructoselysine 6-phosphate + H2O <-> D-Lysine + beta-D-Glucose 6-phosphate | cytosol | 3.5.-.- | alf:CFBP5473_24040 | -
rxn16581_c: GDP-mannose:D-Glc-beta-(1->4)-Glc-alpha-1-diphospho-ditrans,octacis-undecaprenol 3-alpha-mannosyltransferase | D-Glc-beta-(1->4)-Glc-alpha-1-diphospho-ditrans,octacis-undecaprenol + GDP-mannose <-> GDP + D-Man-alpha-(1->3)-D-Glc-beta-(1->4)-D-Glc-alpha-1-diphospho-ditrans,octacis-undecaprenol | cytosol | 2.4.1.252 | fes:HER31_17020 or hmc:HYPMC_1765 or mmb:Mmol_1788 | -
rxn32605_c: dTDPglucose 4-epimerase | dTDPglucose <-> dTDP-galactose | cytosol | 5.1.3.2 | lmh:LMHCC_0123 or nin:NADRNF5_2114 or brc:BCCGELA001_25560 or slz:B5P37_04580 or pmx:PERMA_1357 or pvo:PVOR_19054 or efm:M7W_1407 | -
rxn31394_c: Udp Glucose Nad 6 Oxidoreductase | H2O + NAD + UDP-glucose -> NADH + UDPglucuronate + 4 H+ | cytosol | - | bti:BTG_22060 | -
rxn07241_c: Alpha-D-Glucuronate:N-Acetyl-Beta-D-Galactosaminyl-(1->4)-Beta-D-Glucuronosyl-Proteoglycan 3-Beta-Glucuronosyltransferase | N-Acetyl-beta-D-galactosaminyl-(1->4)-beta-D- glucuronosylproteoglycan + UDPglucuronate <-> beta-D-Glucuronosyl-(1->3)-N-acetyl-beta-D-galactosaminyl-(1->4)- beta-D-glucuronosylproteoglycan + UDP | cytosol | 2.4.1.226 | pmu:PM0775 | -
rxn26310_c: Pled | 2 GTP <-> cdiGMP + 2 PPi + 2 H+ | cytosol | 2.7.7.65 | gba:J421_2715 or och:CES85_3907 or pca:Pcar_1042 or hdi:HDIA_2469 or asoc:CB4_03438 or pmob:HG718_05420 or wsu:WS0344 or mfz:AOB57_012800 or amih:CO731_02849 or mls:MSLAZ_1145 or mana:MAMMFC1_00890 or mac:MA_2445 or gme:Gmet_0069 or ret:RHE_CH01633 or wsu:WS0414 | -
rxn26073_c: Phosphodiesterase (Misleading) | H2O + cdiGMP <-> 5'-Phosphoguanylyl(3'->5')guanosine + H+ | cytosol | 3.1.4.52 | setc:CFSAN001921_24510 or kor:AWR26_15100 | -
rxn15882_c: ATP:N-acetyl-D-glucosamine 1-phosphotransferase | N-Acetyl-beta-D-glucosamine + ATP <-> 2-acetamido-2-deoxy-1-O-phosphonato-alpha-D-glucopyranose + ADP + H+ | cytosol | 2.7.1.162 | mro:MROS_1678 or rva:Rvan_3095 | -
rxn32810_c: 3'(2'),5'-BISPHOSPHATE-NUCLEOTIDASE-RXN | Adenosine 3-5-bisphosphate + H2O -> Phosphate + AMP | cytosol | 3.1.3.7 | mrb:Mrub_0480 or fpn:ABE65_009360 or lin:lin1610 or dal:Dalk_2742 | -
rxn06869_c: Udp-Glucose:1,2-Diacyl-3-O-(Alpha-D-Glucopyranosyl)-Sn-Glycerol (1->2) Glucosyltransferase | 1,2-Diacyl-3-O-(alpha-D-glucopyranosyl)-sn-glycerol + UDP-glucose <-> Glcalpha1->2Glcalpha1->3acyl2Gro + UDP | cytosol | 2.4.1.208 | str:Sterm_3633 | -
rxn32425_c: Cyanoglycoside glucohydrolase | Cyanoglycoside + H2O <-> Cyanohydrin + D-Glucose | cytosol | 3.2.1.21 | noa:BKM31_32915 or lmw:LMOSLCC2755_2805 or now:GBF35_11770 or lwe:lwe1746 | -
rxn16334_c: menaquinol:O2 oxidoreductase (H+-transporting) | 2 Menaquinol + O2 <-> 2 mql7 + 2 H2O | cytosol | 1.10.3.12 | lsg:lse_0014 or lsg:lse_0016 or liv:LIV_0013 or lwi:UE46_15990 | -
rxn04051_c: precorrin-6Y C5,15-methyltransferase (decarboxylating) | 2 S-Adenosyl-L-methionine + Cobalt-precorrin 6B <-> Cobalt-precorrin 8 + 2 S-Adenosyl-homocysteine + CO2 + H+ | cytosol | 2.1.1.132 | mjh:JH146_1437 | -
rxn00671_c: 2-Methyl-3-oxopropanoate:NAD+ oxidoreductase (CoA-propanoylating) | 3-Oxo-2-methylpropanoate + NAD + CoA <-> NADH + CO2 + Propionyl-CoA | cytosol | 1.2.1.27 | lmn:LM5578_0417 | -
rxn03372_c: ATP:adenylylsulfate 3'-phosphotransferase | Adenylylselenate + ATP <-> 3'-Phosphoadenylylselenate + ADP + H+ | cytosol | 2.7.1.25 | azl:AZL_009320 or bsk:BCA52141_I1379 or fer:FNB15_04195 or nde:NIDE0411 or pmob:HG718_01310 | -
rxn14399_c: N-acyl-L-homoserine-lactone lactonohydrolase | N-Acyl-L-homoserine lactone + H2O <-> N-Acyl-L-homoserine + H+ | cytosol | 3.1.1.81 | gac:GACE_1504 | -
rxn31408_c: Hydrogen Sulfide Nadp Oxidoreductase | H2S + 3 H2O + NADP <-> NADPH + 5 H+ + Sulfite | cytosol | - | rpc:RPC_0660 or ksd:KS2013_1335 | -
rxn33241_c: O3-Acetyl-L-serine acetate-lyase (adding hydrogen sulfide) | H2S2O3 + O-Acetyl-L-serine + trdrd <-> Acetate + H+ + Sulfite + L-Cysteine + trdox | cytosol | 2.5.1.47, 2.5.1.49 | lmh:LMHCC_2420 | -
rxn32907_c: O-Succinylhomoserine (Thiol)-Lyase | L-Cysteine + O-Succinyl-L-homoserine -> Cystathionine + Succinate + H+ | cytosol | 2.5.1.48 | lsg:lse_1648 | -
rxn06485_c: tRNA-guanine:queuine tRNA-ribosyltransferase | Base Q + tRNA guanine <-> tRNA queuine + Guanine | cytosol | 2.4.2.29 | psf:PSE_3210 or lia:JL58_08025 | -
rxn31528_c: Protein N6 Octanoyl Lysine Sulfur Sulfurtransferase | 2 S + Protein N6-(octanoyl)lysine + S-Adenosyl-L-methionine <-> 5'-Deoxyadenosine + L-Methionine + H+ + Protein N6-(lipoyl)lysine | cytosol | - | lwi:UE46_03115 | -
rxn31397_c: Methanol Hydrogen Peroxide Oxidoreductase | Methanol + H2O2 -> Formaldehyde + 2 H2O | cytosol | 1.11.1.21, 1.11.1.6, 1.11.1.7 | lcv:FBA2_01015 or rsa:RSal33209_0845 or lmon:LMOSLCC2376_2685 | -
rxn35518_c: Aconitate Hydratase, Glyoxysome | Citrate <-> Isocitrate | cytosol | 4.2.1.3 | lmo:lmo1641 | -
rxn11663_c: 4-(phosphonooxy)threonine:NAD oxidoreductase | NAD + 4-(Phosphonooxy)-threonine -> NADH + CO2 + 3-Amino-2-oxopropyl phosphate | cytosol | 1.1.1.262 | rhj:HZY79_12550 | -
rxn15833_c: 2-dehydro-L-idonate:NADP+ 5-oxidoreductase | 2-Dehydro-D-galactonate + NADP <-> 2,5-diketo-D-gluconate + NADPH + H+ | cytosol | 1.1.1.274 | sbh:SBI_02740 or lsz:JCM16776_1128 or plul:FOB45_24270 or aoi:AORI_1950 or pfla:Pflav_030220 | -
rxn16536_c: 4,4'-Diapophytoene:Fad Oxidoreductase | (4E,6E,8E,10E,12E,14E,16E,18E,20E)-2,6,10,15,19,23-hexamethyltetracosa-2,4,6,8,10,12,14,16,18,20,22-undecaene + 4 FADH2 -> 4 FAD + Dehydrosqualene | cytosol | 1.3.8.2 | sdo:SD1155_02585 | -
rxn03282_c: rxn03282 | 5beta-Cholestane-3alpha,7alpha,26-triol + NAD <-> 3alpha,7alpha-Dihydroxy-5beta-cholestan-26-al + NADH + H+ | cytosol | 1.1.1.1 | bcer:BCK_17725 or reh:H16_B1699 or ene:ENT_01630 | -
rxn33557_c: 3alpha,7alpha-Dihydroxy-5beta-cholestan-26-al:NAD+ oxidoreductase | H2O + NAD + 3alpha,7alpha-Dihydroxy-5beta-cholestan-26-al <-> 3alpha,7alpha-Dihydroxy-5beta-cholestanate + NADH + 2 H+ | cytosol | 1.2.1.3 | meku:HUW50_05340 | -
rxn28381_c: Histidinol dehydrogenase | H2O + 2 NAD + L-Histidinol <-> 2 NADH + 3 H+ + L-Histidine | cytosol | 1.1.1.23 | lwe:lwe0533 or bcv:Bcav_2396 | -
rxn16221_c: CTP:tRNA cytidylyltransferase | tRNA with a 3' cytidine + CTP <-> tRNA with a 3' CC + PPi + H+ | cytosol | 2.7.7.72 | taci:TDSAC_1224 or lia:JL58_10145 or lhf:JCM16775_1876 or dak:DaAHT2_2074 | -
rxn16223_c: ATP:tRNA adenylyltransferase | tRNA with a 3' CC + ATP <-> tRNA with a 3' CCA end + PPi + H+ | cytosol | 2.7.7.72 | taci:TDSAC_1224 or lia:JL58_10145 or lhf:JCM16775_1876 or dak:DaAHT2_2074 | -
rxn06429_c: NADH:(quinone-acceptor) oxidoreductase | Vitamin K + NADH + H+ <-> Reduced Vitamin K + NAD | cytosol | 1.6.5.2 | ooe:OEOE_1767 or dgi:Desgi_2643 | -
rxn37889_c: 1.3.1.10-RXN | Acyl-[acyl-carrier protein] + NADP <-> trans-2,3-Dehydroacyl-[acyl-carrier protein] + NADPH + H+ | cytosol | 1.3.1.10, 1.3.1.104, 1.3.1.39 | lmo:lmo0970 or lgz:NCTC10812_01163 | -
rxn15544_c: R05659 | 2-Inosose -> D-2,3-Diketo 4-deoxy-epi-inositol + H2O | cytosol | - | ttr:Tter_0273 or aalg:AREALGSMS7_04003 or bkw:BkAM31D_16265 | -
rxn06522_c: Monocarboxylic acid amide amidohydrolase | Monocarboxylic acid amide + H2O <-> NH3 + Carboxylic acid | cytosol | 3.5.1.4 | lagg:B0E33_10030 or vei:Veis_0353 or fbt:D770_25305 | -
rxn34191_c: Acylphosphatase | 1,3-Bisphospho-D-glycerate + H2O -> Phosphate + H+ + 3-Phosphoglycerate | cytosol | 3.6.1.7 | liv:LIV_1332 | -
rxn35355_c: Glucose 6-Phosphate Dehydrogenase (G6P-A) | NADP + 6-O-phosphonato-alpha-D-glucopyranose <-> NADPH + H+ + 6-phospho-D-glucono-1-5-lactone | cytosol | 1.1.1.49 | lwe:lwe1997 | -
rxn03094_c: Glycodeoxycholate amidohydrolase | Glycodeoxycholate + H2O <-> Deoxycholate + Glycine | cytosol | 3.5.1.24 | cbf:CLI_2250 | -
rxn03095_c: Taurodeoxycholate amidohydrolase | Taurodeoxycholate + H2O <-> Taurine + Deoxycholate | cytosol | 3.5.1.24 | cbf:CLI_2250 | -
rxn34789_c: glutathione-disulfide reductase | NADH + H+ + Oxidized glutathione <-> NAD + 2 GSH | cytosol | 1.8.1.7 | lwi:UE46_02380 | -
rxn14132_c: [enzyme]-S-sulfanylcysteine:tRNA-uridine sulfurtransferase(ATP-hydrolysing) | tRNA uridine + C15812 + ATP <-> tRNA containing s2U + C15811 + PPi + AMP | cytosol | 2.8.1.4 | lgz:NCTC10812_01494 | -
rxn31792_c: (S)-2-Aceto-2-hydroxybutanoate pyruvate-lyase (carboxylating) | 2-Oxobutyrate + 2-Hydroxyethyl-ThPP <-> 2-Aceto-2-hydroxybutanoate + TPP | cytosol | 2.2.1.6 | lsg:lse_1966 or lmo:lmo1985 | -
rxn34626_c: (S)-2-Acetolactate pyruvate-lyase (carboxylating) | Pyruvate + 2-Hydroxyethyl-ThPP <-> (2S)-2-hydroxy-2-methyl-3-oxobutanoate + TPP | cytosol | 2.2.1.6 | lsg:lse_1966 or lmo:lmo1985 | -
rxn33391_c: 2-Acetolactate pyruvate-lyase (carboxylating) | Pyruvate + 2-Hydroxyethyl-ThPP <-> TPP + ALCTT | cytosol | 2.2.1.6 | lsg:lse_1966 or lmo:lmo1985 | -
rxn03380_c: L-Serine hydro-lyase (adding homocysteine) | L-Serine + Selenohomocysteine <-> Selenocystathionine + H2O | cytosol | 4.2.1.22 | gau:GAU_3907 | -
rxn06741_c: Udp-N-Acetyl-D-Galactosamine:D-Glucuronyl-N-Acetyl-1,3-Beta-D-Galactosaminylproteoglycan Beta-1,4-N-Acetylgalactosaminyltransferase | D-Glucuronyl-N-acetyl-1,3-beta-D-galactosaminylproteoglycan + UDP-N-acetyl-D-galactosamine <-> N-Acetyl-beta-D-galactosaminyl-1,4-beta-D-glucuronyl-N-acetyl-1,3- beta-D-galactosaminylproteoglycan + UDP | cytosol | 2.4.1.175 | pmu:PM0775 | -
rxn15875_c: acetyl-CoA:phosphinothricin N-acetyltransferase | L-2-Amino-4-(hydroxymethylphosphinyl)butanoate + Acetyl-CoA <-> N-Acetylphinothricin + CoA + H+ | cytosol | 2.3.1.183 | strc:AA958_19955 | -
rxn01684_c: Purine-Nucleoside:Phosphate Ribosyltransferase | Purine + Ribose 1-phosphate -> Nebularine + Phosphate | cytosol | 2.4.2.1 | lmf:LMOf2365_1983 or lgz:NCTC10812_00963 | -
rxn03264_c: Atp:L-Selenomethione S-Adenosyltransferase | H2O + ATP + Selenomethionine <-> Se-Adenosylselenomethionine + Phosphate + PPi + H+ | cytosol | 2.5.1.6 | lwi:UE46_10260 | -
rxn11684_c: Farnesyl-Diphosphate:Farnesyl-Diphosphate Farnesyltransferase (4,4'-Diapophytoene Forming) | 2 Farnesyldiphosphate -> 2 PPi + 2 H+ + Dehydrosqualene | cytosol | 2.5.1.96 | sscu:CEP64_13170 | -
rxn16623_c: 4-amino-4-deoxy-alpha-L-arabinopyranosyl ditrans,octacis-undecaprenyl phosphate:KDO2-lipid A 4-amino-4-deoxy-alpha-L-arabinopyranosyltransferase | kdo2-lipid a + Undecaprenyl phosphate alpha-L-Ara4N <-> alpha-Kdo-(2->4)-alpha-Kdo-(2->6)-[4-P-L-Ara4N]-lipid A + (2Z,6Z,10Z,14Z,18Z,22Z,26Z,30Z,34E,38E)-3,7,11,15,19,23,27,31,35,39,43-undecamethyltetratetraconta-2,6,10,14,18,22,26,30,34,38,42-undecaen-1-yl phosphate | cytosol | 2.4.2.43 | lrs:PX52LOC_02668 | -
rxn16485_c: UDP-glucose:ditrans,octacis-undecaprenyl-phosphate glucose phosphotransferase | (2Z,6Z,10Z,14Z,18Z,22Z,26Z,30Z,34E,38E)-3,7,11,15,19,23,27,31,35,39,43-undecamethyltetratetraconta-2,6,10,14,18,22,26,30,34,38,42-undecaen-1-yl phosphate + UDP-glucose <-> alpha-D-Glucopyranosyl-diphospho-ditrans,octacis-undecaprenol + UMP | cytosol | 2.7.8.31 | xtw:AB672_04655 or hni:W911_04430 or hrr:HZS55_05840 or hmu:Hmuk_1450 or met:M446_4990 or bic:LMTR13_09660 | -
rxn22826_c: Undecaprenyl Phosphate-Alpha-L-Ara4N Transferase | Lipid IV(A) + Undecaprenyl phosphate alpha-L-Ara4N <-> Lipid IIA + (2Z,6Z,10Z,14Z,18Z,22Z,26Z,30Z,34E,38E)-3,7,11,15,19,23,27,31,35,39,43-undecamethyltetratetraconta-2,6,10,14,18,22,26,30,34,38,42-undecaen-1-yl phosphate | cytosol | 2.4.2.43 | lrs:PX52LOC_02668 | -
rxn22827_c: Undecaprenyl Phosphate-Alpha-L-Ara4N Transferase | kdo2-lipid iva + Undecaprenyl phosphate alpha-L-Ara4N <-> 4'-alpha-L-Ara4N-alpha-KDO-(2->4)-alpha-KDO-(2->6)-lipid IVA + (2Z,6Z,10Z,14Z,18Z,22Z,26Z,30Z,34E,38E)-3,7,11,15,19,23,27,31,35,39,43-undecamethyltetratetraconta-2,6,10,14,18,22,26,30,34,38,42-undecaen-1-yl phosphate | cytosol | 2.4.2.43 | lrs:PX52LOC_02668 | -
rxn33497_c: Fructokinase | ATP + D-Fructose <-> ADP + H+ + D-fructose-6-phosphate | cytosol | 2.7.1.1, 2.7.1.4 | lmo:lmo0813 | -
rxn04418_c: ferreirin:NADP+ oxidoreductase | Dehydroferreirin + NADPH + 2 H+ <-> Ferreirin + NADP | cytosol | 1.3.1.45 | panc:E2636_11785 | -
rxn16788_c: 4-O-beta-D-mannopyranosyl-D-glucopyranose:phosphate alpha-D-mannosyltransferase | D-Mannose1-phosphate + ALPHA-D-GLUCOSE -> (Glc)1 (Man)1 + Phosphate | cytosol | 2.4.1.281 | pko:PKOR_09250 | -
rxn31476_c: R05617_c | 14 Farnesylfarnesylgeraniol + 37 1-4-Dihydroxy-2-naphthoate <-> 27 CO2 + 14 PPi + 135 H+ + 47 2dmmq7 | cytosol | - | cml:BN424_3470 or lsg:lse_1645 | -
rxn32956_c: 2-Propyn-1-al:NAD+ oxidoreductase | 2-Propyn-1-al + H2O + NAD <-> Propynoate + NADH + 2 H+ | cytosol | 1.2.1.3 | meku:HUW50_05340 | -
teichoicacid_rxn: Teichoic acid biosynthesis | N-Acetyl-beta-D-mannosaminyl-1,4-N-acetyl-D- glucosaminyldiphosphoundecaprenol + CDPglycerol -> Teichoic acid + CMP | cytosol | - | - | -
GmPos_cellwall: Gram positive cell wall biosynthesis | 1.5 generic peptidoglycan (mass) + 0.05 Teichoic acid -> Cell Wall polymer | cytosol | - | - | -
rxn10106_c: Fatty acid oxidation (octadecanoate) | 8 NADH + PPi + AMP + 9 Acetyl-CoA + 9 H+ + 8 FADH2 -> ocdca + 8 H2O + ATP + 8 NAD + 9 CoA + 8 FAD | cytosol | - | - | -
rxn08822_c: Lysophospholipase L2 (2-acylglycerophosphotidate, n-C18:0) | 2-octadecanoyl-sn-glycerol 3-phosphate + H2O <-> 2 H+ + Glycerol-3-phosphate + ocdca | cytosol | 3.1.1.5 | - | -
rxn09109_c: Phosphatidylglycerol synthase (n-C14:0) | CDP-1,2-ditetradecanoylglycerol + Glycerol-3-phosphate <-> Phosphatidylglycerophosphate ditetradecanoyl + CMP | cytosol | 2.7.8.5 | - | -
lipid_rxn: Lipid composition | 0.005 Phosphatidylglycerophosphate ditetradecanoyl + 0.005 Phosphatidylglycerophosphate dihexadecanoyl + 0.005 Phosphatidylglycerol dioctadecanoyl + 0.005 Diglucosyl-1,2 dipalmitoylglycerol + 0.005 Diglucosyl-1,2 dimyristoylglycerol + 0.005 Monoglucosyl-1,2 dipalmitoylglycerol + 0.005 Monoglucosyl-1,2 dimyristoylglycerol -> Lipid | cytosol | - | - | -
rxn08820_c: Lysophospholipase L2 (2-acylglycerophosphotidate, n-C16:0) | 2-hexadecanoyl-sn-glycerol 3-phosphate + H2O <-> 2 H+ + Glycerol-3-phosphate + Palmitate | cytosol | 3.1.1.5 | - | -
rxn09111_c: Phosphatidylglycerol synthase (n-C16:0) | Glycerol-3-phosphate + CDP-1,2-dihexadecanoylglycerol <-> Phosphatidylglycerophosphate dihexadecanoyl + CMP | cytosol | 2.7.8.5 | - | -
rxn08547_c: glycerol-3-phosphate acyltransferase (C14:0) | Glycerol-3-phosphate + Myristoyl-ACP <-> ACP + 1-tetradecanoyl-sn-glycerol 3-phosphate | cytosol | 2.3.1.15 | - | -
rxn08084_c: 1-tetradecanoyl-sn-glycerol 3-phosphate O-acyltransferase (n-C14:0) | 1-tetradecanoyl-sn-glycerol 3-phosphate + H+ + Myristoyl-ACP <-> 1,2-ditetradecanoyl-sn-glycerol 3-phosphate + ACP | cytosol | 2.3.1.51 | - | -
rxn08295_c: diacylglycerol kinase (n-C14:0) | 1,2-Diacyl-sn-glycerol ditetradecanoyl + ATP <-> 1,2-ditetradecanoyl-sn-glycerol 3-phosphate + ADP | cytosol | 2.7.1.107 | - | -
rxn08200_c: CDP-Diacylglycerol pyrophostatase (n-C14:0) | CDP-1,2-ditetradecanoylglycerol + H2O <-> CMP + H+ + 1,2-ditetradecanoyl-sn-glycerol 3-phosphate | cytosol | 3.6.1.26 | - | -
rxn09126_c: Phospholipase A1 (phosphatidate, n-C16:0) (periplasm) | H2O + 1,2-dihexadecanoyl-sn-glycerol 3-phosphate <-> H+ + Palmitate + 2-hexadecanoyl-sn-glycerol 3-phosphate | cytosol | 3.1.1.32 | - | -
rxn09128_c: Phospholipase A1 (phosphatidate, n-C18:0) (periplasm) | H2O + 1,2-dioctadecanoyl-sn-glycerol 3-phosphate <-> H+ + ocdca + 2-octadecanoyl-sn-glycerol 3-phosphate | cytosol | 3.1.1.32 | - | -
rxn08202_c: CDP-Diacylglycerol pyrophostatase (n-C16:0) | CDP-1,2-dihexadecanoylglycerol + H2O <-> 1,2-dihexadecanoyl-sn-glycerol 3-phosphate + CMP + H+ | cytosol | 3.6.1.26 | - | -
rxn34879_c: diacylglycerol kinase (n-C16:0) | ATP + 1,2-Diacyl-sn-glycerol dihexadecanoyl <-> ADP + 1,2-dihexadecanoyl-sn-glycerol 3-phosphate | cytosol | 2.7.1.107 | - | -
cofactor_rxn: Cofactor Pool | 0.005 Mn2+ + 0.005 Na+ + 0.005 Ca2+ + 0.005 K+ + 0.005 BIOT + 0.005 PAN + 0.005 Pyridoxol + 0.005 Folate + 0.005 Nicotinamide + 0.005 ABEE + 0.005 Riboflavin + 0.005 Thiamin + 0.005 Co2+ + 0.005 Mg + 0.005 Fe2+ + 0.005 Cl- + 0.005 Acetyl-CoA + 0.0005 CoA + 0.0005 FAD + 0.005 NAD + 0.005 NADH + 0.005 NADP + 0.005 NADPH + 0.005 ATP + 0.005 ADP + 0.5 Phosphate + 0.005 PPi + 0.005 GTP + 0.005 GDP -> Cofactor Pool | cytosol | - | - | -
rxn41598_c | 12 Reduced-ferredoxins + 40 H2O + 40 ATP + N2 <-> 12 Oxidized-ferredoxins + 40 ADP + 40 Phosphate + 2 NH3 + 26 H+ + 3 H2 | cytosol | 1.18.6.2 | - | -
rxn31452_c: Zeta Carotene Hydrogen Donor Oxygen Oxidoreductase | Neurosporene + H2 -> zeta-Carotene | cytosol | - | lmh:LMHCC_1622 | -
rxn40611_c | O2 + 2-Oxoglutarate + XAN -> CO2 + Succinate + Urate | cytosol | 1.14.11.48 | - | -
rxn10280_c: palmitoyl-UDP-glucosyltransferase (monoglucosyl) | 1,2-Diacyl-sn-glycerol dihexadecanoyl + UDP-glucose <-> Monoglucosyl-1,2 dipalmitoylglycerol + UDP | cytosol | - | - | -
rxn10271_c: palmitoyl-UDP-glucosyltransferase (diglucosyl) | UDP-glucose + Monoglucosyl-1,2 dipalmitoylglycerol <-> Diglucosyl-1,2 dipalmitoylglycerol + UDP | cytosol | - | - | -
rxn09616_c: mevalonate kinase (ctp) | CTP + Mevalonic acid <-> H+ + CDP + 5-phosphomevalonate | cytosol | - | - | -
dna_rxn: DNA replication | dATP + 0.5 dCTP + TTP + 0.5 dGTP + 4 ATP + H2O -> DNA replication + 4 ADP + 4 Phosphate + PPi | cytosol | - | - | -
rxn30034_c: isochorismatase | H2O + Isochorismate <-> Pyruvate + 2,3-Dihydro-2,3-dihydroxybenzoate | cytosol | 3.3.2.1 | - | -
rxn38276_c: PYRUVATEDECARB-RXN | Pyruvate + H+ + Lipoamide -> CO2 + S-Acetyldihydrolipoamide | cytosol | 1.2.4.1 | lsg:lse_0946 or lwi:UE46_11895 | -
rxn30008_c: 2,3-dihydro-2,3-dihydroxybenzoate dehydrogenase | 2,3-Dihydro-2,3-dihydroxybenzoate + NAD <-> 2,3-Dihydroxybenzoate + NADH + H+ | cytosol | 1.3.1.28 | - | -
rxn10281_c: myristoyl-UDP-glucosyltransferase (monoglucosyl) | UDP-glucose + 1,2-Diacyl-sn-glycerol ditetradecanoyl <-> Monoglucosyl-1,2 dimyristoylglycerol + UDP | cytosol | - | - | -
rxn10272_c: myristoyl-UDP-glucosyltransferase (diglucosyl) | UDP-glucose + Monoglucosyl-1,2 dimyristoylglycerol <-> Diglucosyl-1,2 dimyristoylglycerol + UDP | cytosol | - | - | -
peptidoglycan_rxn: Peptidoglycan synthesis | Undecaprenyl-diphospho-N-acetylmuramoyl-(N-acetylglucosamine)-L-alanyl-gamma-D-glutamyl-L-lysyl-D-alanyl-D-alanine + Undecaprenyl-diphospho-N-acetylmuramoyl--N-acetylglucosamine-L-ala-D-glu-meso-2-6-diaminopimeloyl-D-ala-D-ala + 4 ATP + H2O -> generic peptidoglycan (mass) + Bactoprenyl diphosphate + 0.5 D-Alanine + 4 ADP + 4 Phosphate | cytosol | - | - | -
rxn18910_c: Sodium Pump | H2O [extracellular] + ATP [cytosol] + 2 K+ [extracellular] + 3 Na+ [extracellular] <-> ADP [cytosol] + Phosphate [cytosol] + H+ [cytosol] + 2 K+ [cytosol] + 3 Na+ [cytosol] | several | 3.6.3.9, 7.2.2.l | - | -
rxn34053_c: Methenyltetrahydrofolate cyclohydrolase | H2O + 5-Methyltetrahydrofolate -> 4 H+ + 10-Formyltetrahydrofolate | cytosol | 3.5.4.9 | - | -
rna_rxn: RNA transcription | 0.5 CTP + 0.5 UTP + 2 ATP + 0.5 GTP + H2O -> RNA transcription + 2 ADP + 2 Phosphate + PPi | cytosol | - | - | -
rxn11036_c: rxn11036 | H2O + ATP + CO2 + Dimethylacryloyl-CoA -> ADP + Phosphate + 2 H+ + 3-Methylglutaconyl-CoA | cytosol | - | - | -
rxn03990_c: nitric oxide, NAD(P)H2:oxygen oxidoreductase | NADH + 2 O2 + 2 NO -> NAD + H+ + 2 Nitrate | cytosol | 1.14.12.17 | - | -
rxn14173_c: Nitrite:(acceptor) oxidoreductase | H2O + Nitrite + 2 Cytochrome c3+ <-> Nitrate + 3 H+ + 2 Cytochrome c2+ | cytosol | 1.7.99.4 | lwi:UE46_11975 or lwi:UE46_11980 or lwi:UE46_11965 | -
rxn33884_c: Cytochrome C Oxidase | O2 + 4 H+ + 4 Cytochrome c2+ <-> 2 H2O + 4 Cytochrome c3+ | cytosol | 1.7.2.1, 1.9.3.1 | dex:HWD60_17585 | -
rxn38078_c: Dihydrolipoamide Dehydrogenase | Dihydrolipoamide + NAD <-> Lipoamide + NADH + H+ | cytosol | 1.8.1.4 | lmoe:BN418_1273 or lin:lin1408 | -
rxn30541_c: 3-Methyl-2-Oxobutanoate:Lipoamide Oxidoreductase(Decarboxylating And Acceptor-2-Methylpropanoylating) | H+ + 3-Methyl-2-oxobutanoate + Lipoamide -> CO2 + S-(2-Methylpropionyl)-dihydrolipoamide | cytosol | 1.2.4.4 | lmn:LM5578_1513 or sta:STHERM_c19760 or lin:lin1409 | -
rxn31250_c: 2-oxoisovalerate dehydrogenase, putative / 3-methyl-2-oxobutanoate dehydrogenase, putative / branched-chain alpha-keto acid dehydrogenase E1 alpha subunit, putative | 2-Oxo-3-methylvalerate + H+ + Lipoamide <-> CO2 + S-(2-Methylbutanoyl)-dihydrolipoamide | cytosol | 1.2.4.4 | lmn:LM5578_1513 or sta:STHERM_c19760 or lin:lin1409 | -
rxn35537_c: Dihydrolipoyllysine-Residue (2-Methylpropanoyl)Transferase, 2-Methylbutanoyl-Coa Forming | S-(2-Methylbutanoyl)-dihydrolipoamide + CoA <-> 2-Methylbutyryl-CoA + Dihydrolipoamide | cytosol | 2.3.1.168 | liv:LIV_1325 | -
rxn35539_c: Dihydrolipoyllysine-Residue (2-Methylpropanoyl)Transferase, Isovaleryl-Coa Forming | S-(3-Methylbutanoyl)-dihydrolipoamide + CoA <-> Isovaleryl-CoA + Dihydrolipoamide | cytosol | 2.3.1.168 | liv:LIV_1325 | -
rxn01245_c: 4-Methyl-2-Oxopentanoate:Lipoamide Oxidoreductase(Decarboxylating And Acceptor-2-Methylpropanoylating) | H+ + 4MOP + Lipoamide -> S-(3-Methylbutanoyl)-dihydrolipoamide + CO2 | cytosol | - | - | -
rxn34708_c: biotin carboxylase | Holo-[carboxylase] + ATP + H2CO3 <-> Carboxybiotin-carboxyl-carrier protein + ADP + Phosphate + H+ | cytosol | 6.3.4.14 | lio:JL53_07565 | -
rxn34705_c: Acetyl-Coa Carboxylase (Biotin-Dependent) | Acetyl-CoA + Carboxybiotin-carboxyl-carrier protein <-> Malonyl-CoA + Holo-[carboxylase] | cytosol | 6.4.1.2 | lmf:LMOf2365_1594 or lin:accD | -
rxn05291_c: B-Ketoacyl Synthetase (Palmitate, N-C16:0) | 14 NADPH + Acetyl-CoA + 20 H+ + 7 Malonyl-CoA -> 6 H2O + 14 NADP + 8 CoA + 7 CO2 + Palmitate | cytosol | - | - | -
rxn08224_c: cardiolipin hydrolase (periplasm, n-C18:0) | cardiolipin tetraoctadecanoyl + H2O <-> 1,2-dioctadecanoyl-sn-glycerol 3-phosphate + Phosphatidylglycerol dioctadecanoyl | cytosol | - | - | -
rxn08231_c: cardiolipin synthase (periplasmic, n-C18:0) | 2 Phosphatidylglycerol dioctadecanoyl <-> Glycerol + cardiolipin tetraoctadecanoyl | cytosol | - | - | -

Genes: lms:LMLG_1809, ssr:SALIVB_1124, cth:Cthe_0605, micg:GJV80_20440, aun:AWM73_00700, bcx:BCA_1108, lmo:lmo2558, stj:SALIVA_1009, strs:SSAL8618_05020, stc:str2006, cad:Curi_c01590, lwe:lwe1240, cdj:BFC22_03470, lmo:lmo0574, lwi:UE46_14135, liv:LIV_0446, lwi:UE46_00260, ehr:EHR_06485, lmo:lmo0261, lwe:lwe0245, sof:NCTC11214_02786, lwe:lwe0018, alf:CFBP5473_24040, fes:HER31_17020, hmc:HYPMC_1765, mmb:Mmol_1788, lmh:LMHCC_0123, nin:NADRNF5_2114, brc:BCCGELA001_25560, slz:B5P37_04580, pmx:PERMA_1357, pvo:PVOR_19054, efm:M7W_1407, bti:BTG_22060, gba:J421_2715, och:CES85_3907, pca:Pcar_1042, hdi:HDIA_2469, asoc:CB4_03438, pmob:HG718_05420, wsu:WS0344, mfz:AOB57_012800, amih:CO731_02849, mls:MSLAZ_1145, mana:MAMMFC1_00890, mac:MA_2445, gme:Gmet_0069, ret:RHE_CH01633, wsu:WS0414, mro:MROS_1678, rva:Rvan_3095, mrb:Mrub_0480, fpn:ABE65_009360, lin:lin1610, dal:Dalk_2742, str:Sterm_3633, noa:BKM31_32915, lmw:LMOSLCC2755_2805, now:GBF35_11770, lwe:lwe1746, lmoe:BN418_1273, lin:lin1408, lsg:lse_0014, lsg:lse_0016, liv:LIV_0013, lwi:UE46_15990, mjh:JH146_1437, lmn:LM5578_0417, azl:AZL_009320, bsk:BCA52141_I1379, fer:FNB15_04195, nde:NIDE0411, pmob:HG718_01310, gac:GACE_1504, rpc:RPC_0660, ksd:KS2013_1335, psf:PSE_3210, lia:JL58_08025, lwi:UE46_03115, lsg:lse_0946, lwi:UE46_11895, lcv:FBA2_01015, rsa:RSal33209_0845, lmon:LMOSLCC2376_2685, lio:JL53_07565, lmo:lmo1641, rhj:HZY79_12550, sbh:SBI_02740, lsz:JCM16776_1128, plul:FOB45_24270, aoi:AORI_1950, pfla:Pflav_030220, sdo:SD1155_02585, lmh:LMHCC_1622, setc:CFSAN001921_24510, kor:AWR26_15100, bcer:BCK_17725, reh:H16_B1699, ene:ENT_01630, lwe:lwe0533, bcv:Bcav_2396, taci:TDSAC_1224, lia:JL58_10145, lhf:JCM16775_1876, dak:DaAHT2_2074, xtw:AB672_04655, hni:W911_04430, hrr:HZS55_05840, hmu:Hmuk_1450, met:M446_4990, bic:LMTR13_09660, liv:LIV_1325, ooe:OEOE_1767, dgi:Desgi_2643, lmo:lmo0970, lgz:NCTC10812_01163, lwi:UE46_11975, lwi:UE46_11980, lwi:UE46_11965, dex:HWD60_17585, ttr:Tter_0273, aalg:AREALGSMS7_04003, bkw:BkAM31D_16265, lagg:B0E33_10030, vei:Veis_0353, fbt:D770_25305, liv:LIV_1332, lmf:LMOf2365_1594, lin:accD, lwe:lwe1997, cbf:CLI_2250, lmn:LM5578_1513, sta:STHERM_c19760, lin:lin1409, lwi:UE46_02380, lgz:NCTC10812_01494, lsg:lse_1966, lmo:lmo1985, gau:GAU_3907, pmu:PM0775, strc:AA958_19955, lmf:LMOf2365_1983, lgz:NCTC10812_00963, lwi:UE46_10260, sscu:CEP64_13170, lrs:PX52LOC_02668, lmo:lmo0813, panc:E2636_11785, lsg:lse_1648, lmh:LMHCC_2420, pko:PKOR_09250, cml:BN424_3470, lsg:lse_1645, meku:HUW50_05340